Pseudomonas putida KT2440 (brsynth/rptools): kegg:Cysteine and methionine metabolism
Organism: Pseudomonas putida KT2440
20 reactions and 17 genes.

- ATP + L-aspartate -> 4-phospho-L-aspartate + ADP in the cytoplasm. R1F73F81 (EC 2.7.2.4), encoded by AK_PSEPK.
- H(+) + 4-phospho-L-aspartate + NADPH -> L-aspartate 4-semialdehyde + NADP(+) + phosphate in the cytoplasm. RBA7B9632 (EC 1.2.1.11), encoded by Q88LE4_PSEPK.
- H(+) + NADH + L-aspartate 4-semialdehyde <-> L-homoserine + NAD(+) in the cytoplasm. R9A20F05E (EC 1.1.1.3), encoded by Q88MU8_PSEPK.
- CoA + O-acetyl-L-homoserine <-> acetyl-CoA + L-homoserine in the cytoplasm. R872A45AB (EC 2.3.1.31), encoded by METX_PSEPK and Q88CT2_PSEPK.
- CoA + O-acetyl-L-serine <-> acetyl-CoA + L-serine in the cytoplasm. R5F46211E (EC 2.3.1.30), encoded by Q88PL0_PSEPK.
- 4-methylthio-2-oxobutanoate + L-glutamate -> 2-oxoglutarate + L-methionine in the cytoplasm. R2F995547 (EC 2.6.1.5, 2.6.1.57), encoded by Q88GX7_PSEPK or Q88LG1_PSEPK.
- H2O + ATP + L-methionine -> diphosphate + S-adenosyl-L-methionine + phosphate in the cytoplasm. R276A6E5E (EC 2.5.1.6), encoded by METK_PSEPK.
- H2O + L-methionine -> NH4(+) + 2-oxobutanoate + methanethiol in the cytoplasm. R8EA59C7C (EC 4.4.1.11), encoded by Q88NA4_PSEPK.
- NH4(+) + 2-oxobutanoate + L-cysteine <-> H2O + L-cystathionine in the cytoplasm. R86D09FA4 (EC 4.4.1.1), encoded by Q88E72_PSEPK or Q88Q39_PSEPK.
- H2O + L-cystathionine -> homocysteine zwitterion + NH4(+) + pyruvate in the cytoplasm. RD3FD3578 (EC 4.4.1.8), no gene assigned.
- homocysteine zwitterion + succinate <-> O-succinyl-L-homoserine + hydrogen sulfide in the cytoplasm. R8261C1C5 (EC 2.5.1.-, 2.5.1.48), encoded by Q88E72_PSEPK or Q88Q39_PSEPK.
- L-cysteine + O-succinyl-L-homoserine -> H(+) + succinate + L-cystathionine in the cytoplasm. RD23C2F74 (EC 2.5.1.48), encoded by Q88E72_PSEPK or Q88Q39_PSEPK.
- H(+) + NH4(+) + 2-oxobutanoate + succinate <-> H2O + O-succinyl-L-homoserine in the cytoplasm. RFF976BE2 (EC 2.5.1.48, 4.2.99.9), encoded by Q88E72_PSEPK or Q88Q39_PSEPK.
- O-acetyl-L-serine + hydrogen sulfide -> acetate + L-cysteine in the cytoplasm. RA0B9C5E6 (EC 2.5.1.47, 2.5.1.65), encoded by Q88E95_PSEPK or Q88MC0_PSEPK.
- homocysteine zwitterion + acetate <-> O-acetyl-L-homoserine + hydrogen sulfide in the cytoplasm. RA528EB55 (EC 2.5.1.49), encoded by Q88JW9_PSEPK.
- homocysteine zwitterion + 5-methyltetrahydropteroyltri-L-glutamate <-> tetrahydropteroyltri-L-glutamate + L-methionine in the cytoplasm. RB1465468 (EC 2.1.1.14), encoded by Q88JF1_PSEPK.
- homocysteine zwitterion + (6S)-5-methyl-5,6,7,8-tetrahydrofolate <-> L-methionine + (6S)-5,6,7,8-tetrahydrofolate in the cytoplasm. RD2EBF8F3 (EC 2.1.1.13), encoded by Q88KB5_PSEPK.
- homocysteine zwitterion + betaine -> N,N-dimethylglycine + L-methionine in the cytoplasm. RD072B213 (EC 2.1.1.5), no gene assigned.
- thiosulfate + O-acetyl-L-serine -> H(+) + S-sulfo-L-cysteine + acetate in the cytoplasm. R3FB74381 (EC 2.5.1.47), encoded by Q88MC0_PSEPK.
- putrescine + S-adenosyl 3-(methylthio)propylamine -> H(+) + spermidine + S-methyl-5'-thioadenosine in the cytoplasm. RD001A12A (EC 2.5.1.16), no gene assigned.